G Biomass in an organism or community that the file does not name (part 2 of 2)
Subsystem of haeplu (asaldivar93/haematococcus_lacustris), a genome-scale metabolic model of an organism or community that the file does not name. It holds 3 reactions.

3. Biomass (heterotrophic) (BIOMASS_hlacus_hetero)
   7.97456e-08 alpha-Carotene [chloroplast] + 0.12616 L-Alanine [cytoplasm] + 1.59491e-08 Antheraxanthin [thylakoid] + 0.0477002 L-Arabinose [cytoplasm] + 0.00083908 L-Arginine [cytoplasm] + 0.0924716 L-Asparagine [cytoplasm] + 0.0924716 L-Aspartate [cytoplasm] + 0.001185 2'-O-all-cis-5,9,12,15-octadecatetraenoyl-sulfoquinovosyldiacylglycerol (2'-18:4(5,9,12,15)/18:1(11Z)/16:0) [cytoplasm] + 0.00974149 2'-O-all-cis-5,9,12,15-octadecatetraenoyl-sulfoquinovosyldiacylglycerol (2'-18:4(5,9,12,15)/18:1(9Z)/16:0) [cytoplasm] + 0.00974149 2'-O-all-cis-5,9,12,15-octadecatetraenoyl-sulfoquinovosyldiacylglycerol (2'-18:4(5,9,12,15)/18:2(9Z,12Z)/16:0) [cytoplasm] + 0.00974149 2'-O-all-cis-5,9,12,15-octadecatetraenoyl-sulfoquinovosyldiacylglycerol (2'-18:4(5,9,12,15)/18:3(9Z,12Z,15Z)/16:0) [cytoplasm] + 0.00974149 2'-O-all-cis-5,9,12-octadecatrienoyl-sulfoquinovosyldiacylglycerol (2'-18:3(5,9,12)/18:1(11Z)/16:0) [cytoplasm] + 0.00763651 2'-O-all-cis-5,9,12-octadecatrienoyl-sulfoquinovosyldiacylglycerol (2'-18:3(5,9,12)/18:1(9Z)/16:0) [cytoplasm] + 0.00672365 2'-O-all-cis-5,9,12-octadecatrienoyl-sulfoquinovosyldiacylglycerol (2'-18:3(5,9,12)/18:2(9Z,12Z)/16:0) [cytoplasm] + 0.00642154 2'-O-all-cis-5,9,12-octadecatrienoyl-sulfoquinovosyldiacylglycerol (2'-18:3(5,9,12)/18:3(9Z,12Z,15Z)/16:0) [cytoplasm] + 38.78 ATP [cytoplasm] + 2.23288e-07 beta-Carotene [thylakoid] + 0.0201673 Chlorophyll a [thylakoid] + 0.00882501 Chlorophyll b [thylakoid] + 0.104206 CTP [cytoplasm] + 0.005 L-Cysteine [cytoplasm] + 0.00217969 dATP [cytoplasm] + 0.00387501 dCTP [cytoplasm] + 0.00532454 Digalactosyldiacylglycerol (1-(9Z)-octadecenoyl,2-hexadecanoyl, 18:1(9Z)/16:0) [chloroplast] + 0.00331352 Digalactosyldiacylglycerol (1-(9Z)-octadecenoyl,2-(7Z)-hexadecenoyl, 18:1(9Z)/16:1(7Z)) [chloroplast] + 0.00331352 Digalactosyldiacylglycerol (1-(9Z)-octadecenoyl,2-(9Z)-hexadecenoyl, 18:1(9Z)/16:1(9Z)) [chloroplast] + 0.00542181 Digalactosyldiacylglycerol (1-(9Z)-octadecenoyl,2-(7Z,10Z)-hexadecadienoyl, 18:1(9Z)/16:2(7Z,10Z)) [chloroplast] + 0.00302144 Digalactosyldiacylglycerol (1-(9Z)-octadecenoyl,2-(4Z,7Z,10Z)-hexadecatrienoyl, 18:1(9Z)/16:3(4Z,7Z,10Z)) [chloroplast] + 0.00302144 Digalactosyldiacylglycerol (1-(9Z)-octadecenoyl,2-(7Z,10Z,13Z)-hexadecatrienoyl, 18:1(9Z)/16:3(7Z,10Z,13Z)) [chloroplast] + 0.00508633 Digalactosyldiacylglycerol (1-(9Z,12Z)-octadecadienoyl,2-hexadecanoyl, 18:2(9Z,12Z)/16:0) [chloroplast] + 0.00307531 Digalactosyldiacylglycerol (1-(9Z,12Z)-octadecadienoyl,2-(7Z)-hexadecenoyl, 18:2(9Z,12Z)/16:1(7Z)) [chloroplast] + 0.00307531 Digalactosyldiacylglycerol (1-(9Z,12Z)-octadecadienoyl,2-(9Z)-hexadecenoyl, 18:2(9Z,12Z)/16:1(9Z)) [chloroplast] + 0.0051836 Digalactosyldiacylglycerol (1-(9Z,12Z)-octadecadienoyl,2-(7Z,10Z)-hexadecadienoyl, 18:2(9Z,12Z)/16:2(7Z,10Z)) [chloroplast] + 0.00278323 Digalactosyldiacylglycerol (1-(9Z,12Z)-octadecadienoyl,2-(4Z,7Z,10Z)-hexadecatrienoyl, 18:2(9Z,12Z)/16:3(4Z,7Z,10Z)) [chloroplast] + 0.00278323 Digalactosyldiacylglycerol (1-(9Z,12Z)-octadecadienoyl,2-(7Z,10Z,13Z)-hexadecatrienoyl, 18:2(9Z,12Z)/16:3(7Z,10Z,13Z)) [chloroplast] + 0.00379423 Digalactosyldiacylglycerol (1-(9Z,12Z,15Z)-octadecatrienoyl,2-hexadecanoyl, 18:3(9Z,12Z,15Z)/16:0) [chloroplast] + 0.00698672 Digalactosyldiacylglycerol (1-(9Z,12Z,15Z)-octadecatrienoyl,2-(7Z,10Z)-hexadecadienoyl, 18:3(9Z,12Z,15Z)/16:2(7Z,10Z)) [chloroplast] + 0.00458635 Digalactosyldiacylglycerol (1-(9Z,12Z,15Z)-octadecatrienoyl,2-(4Z,7Z,10Z)-hexadecatrienoyl, 18:3(9Z,12Z,15Z)/16:3(4Z,7Z,10Z)) [chloroplast] + 0.00458635 Digalactosyldiacylglycerol (1-(9Z,12Z,15Z)-octadecatrienoyl,2-(7Z,10Z,13Z)-hexadecatrienoyl, 18:3(9Z,12Z,15Z)/16:3(7Z,10Z,13Z)) [chloroplast] + 0.00387501 dGTP [cytoplasm] + 0.000201233 diacylglyceryl-N,N,N-trimethylhomoserine (18:1(9Z)/18:2(9Z,12Z)) [cytoplasm] + 0.000403535 diacylglyceryl-N,N,N-trimethylhomoserine (18:1(9Z)/18:3(5Z,9Z,12Z)) [cytoplasm] + 0.000269737 diacylglyceryl-N,N,N-trimethylhomoserine (18:1(9Z)/18:4(5Z,9Z,12Z,15Z)) [cytoplasm] + 7.45306e-05 diacylglyceryl-N,N,N-trimethylhomoserine (18:2(9Z,12Z)/18:1(11Z)) [cytoplasm] + 7.45306e-05 diacylglyceryl-N,N,N-trimethylhomoserine (18:2(9Z,12Z)/18:1(9Z)) [cytoplasm] + 0.00040353 diacylglyceryl-N,N,N-trimethylhomoserine (18:2(9Z,12Z)/18:2(9Z,12Z)) [cytoplasm] + 0.00161842 diacylglyceryl-N,N,N-trimethylhomoserine (18:2(9Z,12Z)/18:3(5Z,9Z,12Z)) [cytoplasm] + 7.5126e-05 diacylglyceryl-N,N,N-trimethylhomoserine (18:2(9Z,12Z)/18:4(5Z,9Z,12Z,15Z)) [cytoplasm] + 0.000336279 diacylglyceryl-N,N,N-trimethylhomoserine (18:3(9Z,12Z,15Z)/18:1(11Z)) [cytoplasm] + 0.000336279 diacylglyceryl-N,N,N-trimethylhomoserine (18:3(9Z,12Z,15Z)/18:1(9Z)) [cytoplasm] + 0.00108183 diacylglyceryl-N,N,N-trimethylhomoserine (18:3(9Z,12Z,15Z)/18:3(5Z,9Z,12Z)) [cytoplasm] + 0.000406767 diacylglyceryl-N,N,N-trimethylhomoserine (18:3(9Z,12Z,15Z)/18:4(5Z,9Z,12Z,15Z)) [cytoplasm] + 0.00217969 dTTP [cytoplasm] + 0.14828 D-Galactose [cytoplasm] + 1.60153 alpha-D-glucose [cytoplasm] + 0.05 L-Glutamine [cytoplasm] + 0.118138 L-Glutamate [cytoplasm] + 0.109042 Glycine [cytoplasm] + 0.104206 GTP [cytoplasm] + 29.89 H2O [cytoplasm] + 0.0186723 L-Histidine [cytoplasm] + 0.0404427 L-Isoleucine [cytoplasm] + 0.0992054 L-Leucine [cytoplasm] + 1.03669e-07 Loroxanthin [thylakoid] + 1.99364e-07 Lutein [thylakoid] + 0.0588631 L-Lysine [cytoplasm] + 0.0313223 D-Mannose [cytoplasm] + 0.0243441 L-Methionine [cytoplasm] + 0.00282844 Monogalactosyldiacylglycerol (1-(9Z)-octadecenoyl,2-hexadecanoyl, 18:1(9Z)/16:0) [chloroplast] + 0.00227148 Monogalactosyldiacylglycerol (1-(9Z)-octadecenoyl,2-(7Z)-hexadecenoyl, 18:1(9Z)/16:1(7Z)) [chloroplast] + 0.00227148 Monogalactosyldiacylglycerol (1-(9Z)-octadecenoyl,2-(9Z)-hexadecenoyl, 18:1(9Z)/16:1(9Z)) [chloroplast] + 0.00406787 Monogalactosyldiacylglycerol (1-(9Z)-octadecenoyl,2-(7Z,10Z)-hexadecadienoyl, 18:1(9Z)/16:2(7Z,10Z)) [chloroplast] + 0.00406787 Monogalactosyldiacylglycerol (1-(9Z)-octadecenoyl,2-(7Z,10Z,13Z)-hexadecatrienoyl, 18:1(9Z)/16:3(7Z,10Z,13Z)) [chloroplast] + 0.00434221 Monogalactosyldiacylglycerol (1-(9Z,12Z)-octadecadienoyl,2-hexadecanoyl, 18:2(9Z,12Z)/16:0) [chloroplast] + 0.00378525 Monogalactosyldiacylglycerol (1-(9Z,12Z)-octadecadienoyl,2-(7Z)-hexadecenoyl, 18:2(9Z,12Z)/16:1(7Z)) [chloroplast] + 0.00378525 Monogalactosyldiacylglycerol (1-(9Z,12Z)-octadecadienoyl,2-(9Z)-hexadecenoyl, 18:2(9Z,12Z)/16:1(9Z)) [chloroplast] + 0.0130651 Monogalactosyldiacylglycerol (1-(9Z,12Z)-octadecadienoyl,2-(7Z,10Z)-hexadecadienoyl, 18:2(9Z,12Z)/16:2(7Z,10Z)) [chloroplast] + 0.00558164 Monogalactosyldiacylglycerol (1-(9Z,12Z)-octadecadienoyl,2-(4Z,7Z,10Z)-hexadecatrienoyl, 18:2(9Z,12Z)/16:3(4Z,7Z,10Z)) [chloroplast] + 0.00558164 Monogalactosyldiacylglycerol (1-(9Z,12Z)-octadecadienoyl,2-(7Z,10Z,13Z)-hexadecatrienoyl, 18:2(9Z,12Z)/16:3(7Z,10Z,13Z)) [chloroplast] + 0.00324254 Monogalactosyldiacylglycerol (1-(9Z,12Z)-octadecadienoyl,2-(4Z,7Z,10Z,13Z)-hexadecatetraenoyl, 18:2(9Z,12Z)/16:4(4Z,7Z,10Z,13Z)) [chloroplast] + 0.00412961 Monogalactosyldiacylglycerol (1-(9Z,12Z,15Z)-octadecatrienoyl,2-hexadecanoyl, 18:3(9Z,12Z,15Z)/16:0) [chloroplast] + 0.0128525 Monogalactosyldiacylglycerol (1-(9Z,12Z,15Z)-octadecatrienoyl,2-(7Z,10Z)-hexadecadienoyl, 18:3(9Z,12Z,15Z)/16:2(7Z,10Z)) [chloroplast] + 0.00536904 Monogalactosyldiacylglycerol (1-(9Z,12Z,15Z)-octadecatrienoyl,2-(4Z,7Z,10Z)-hexadecatrienoyl, 18:3(9Z,12Z,15Z)/16:3(4Z,7Z,10Z)) [chloroplast] + 0.00536904 Monogalactosyldiacylglycerol (1-(9Z,12Z,15Z)-octadecatrienoyl,2-(7Z,10Z,13Z)-hexadecatrienoyl, 18:3(9Z,12Z,15Z)/16:3(7Z,10Z,13Z)) [chloroplast] + 0.0284491 Monogalactosyldiacylglycerol (1-(9Z,12Z,15Z)-octadecatrienoyl,2-(4Z,7Z,10Z,13Z)-hexadecatetraenoyl, 18:3(9Z,12Z,15Z)/16:4(4Z,7Z,10Z,13Z)) [chloroplast] + 8.77202e-08 Neoxanthin [thylakoid] + 0.00191944 1-Phosphatidyl-D-myo-inositol (1-(11Z)-octadecenoyl,2-hexadecanoyl, 18:1(11Z)/16:0) [cytoplasm] + 0.000258387 1-Phosphatidyl-D-myo-inositol (1-(9Z)-octadecenoyl,2-hexadecanoyl, 18:1(9Z)/16:0) [cytoplasm] + 0.0083457 phosphatidylethanolamine (18:0/18:3(5Z,9Z,12Z)) [cytoplasm] + 0.000653357 phosphatidylethanolamine (18:0/18:4(5Z,9Z,12Z,15Z)) [cytoplasm] + 0.00761648 phosphatidylethanolamine (18:1(11Z)/18:3(5Z,9Z,12Z)) [cytoplasm] + 0.000127175 phosphatidylethanolamine (18:1(11Z)/18:4(5Z,9Z,12Z,15Z)) [cytoplasm] + 0.00761648 phosphatidylethanolamine (18:1(9Z)/18:3(5Z,9Z,12Z)) [cytoplasm] + 3.85379e-06 phosphatidylethanolamine (18:1(9Z)/18:4(5Z,9Z,12Z,15Z)) [cytoplasm] + 0.0244184 phosphatidylethanolamine (18:2(9Z,12Z)/18:3(5Z,9Z,12Z)) [cytoplasm] + 0.0130769 Phosphatidylglycerol (1-(11Z)-octadecenoyl,2-hexadecanoyl, 18:1(11Z)/16:0) [chloroplast] + 0.00475924 Phosphatidylglycerol (1-(11Z)-octadecenoyl,2-(3E)-hexadecenoyl, 18:1(11Z)/16:1(3E)) [chloroplast] + 0.0130769 Phosphatidylglycerol (1-(9Z)-octadecenoyl,2-hexadecanoyl, 18:1(9Z)/16:0) [chloroplast] + 0.00475924 Phosphatidylglycerol (1-(9Z)-octadecenoyl,2-(3E)-hexadecenoyl, 18:1(9Z)/16:1(3E)) [chloroplast] + 0.0139328 Phosphatidylglycerol (1-(9Z,12Z)-octadecadienoyl,2-hexadecanoyl, 18:2(9Z,12Z)/16:0) [chloroplast] + 0.00561513 Phosphatidylglycerol (1-(9Z,12Z)-octadecadienoyl,2-(3E)-hexadecenoyl, 18:2(9Z,12Z)/16:1(3E)) [chloroplast] + 0.0122949 Phosphatidylglycerol (1-(9Z,12Z,15Z)-octadecatrienoyl,2-hexadecanoyl, 18:3(9Z,12Z,15Z)/16:0) [chloroplast] + 0.00397714 Phosphatidylglycerol (1-(9Z,12Z,15Z)-octadecatrienoyl,2-(3E)-hexadecenoyl, 18:3(9Z,12Z,15Z)/16:1(3E)) [chloroplast] + 0.043152 L-Phenylalanine [cytoplasm] + 0.0596801 L-Proline [cytoplasm] + 0.0673062 L-Serine [cytoplasm] + 0.00244536 Sulfoquinovosyldiacylglycerol (dihexadecanoyl, n-C16:0) [chloroplast] + 0.00583794 Sulfoquinovosyldiacylglycerol (1-(11Z)-octadecenoyl,2-hexadecanoyl, 18:1(11Z)/16:0) [chloroplast] + 0.00583794 Sulfoquinovosyldiacylglycerol (1-(9Z)-octadecenoyl,2-hexadecanoyl, 18:1(9Z)/16:0) [chloroplast] + 0.00492508 Sulfoquinovosyldiacylglycerol (1-(9Z,12Z)-octadecadienoyl,2-hexadecanoyl, 18:2(9Z,12Z)/16:0) [chloroplast] + 0.00462297 Sulfoquinovosyldiacylglycerol (1-(9Z,12Z,15Z)-octadecatrienoyl,2-hexadecanoyl, 18:3(9Z,12Z,15Z)/16:0) [chloroplast] + 0.103297 starch n=300 repeat units (80 repeat units amylose, 220 repeat units amylopectin, corresponds to maize starch) [chloroplast] + 0.00214061 Triacylglycerol (16:0/18:1(11Z)/16:0) [cytoplasm] + 0.0015328 Triacylglycerol (16:0/18:1(11Z)/18:0) [cytoplasm] + 0.00245778 Triacylglycerol (16:0/18:1(11Z)/18:1(11Z)) [cytoplasm] + 0.00245778 Triacylglycerol (16:0/18:1(11Z)/18:1(9Z)) [cytoplasm] + 0.00520187 Triacylglycerol (16:0/18:1(11Z)/18:3(5Z,9Z,12Z)) [cytoplasm] + 0.0012975 Triacylglycerol (16:0/18:1(11Z)/18:4(5Z,9Z,12Z,15Z)) [cytoplasm] + 0.00214061 Triacylglycerol (16:0/18:1(9Z)/16:0) [cytoplasm] + 0.0015328 Triacylglycerol (16:0/18:1(9Z)/18:0) [cytoplasm] + 0.00245778 Triacylglycerol (16:0/18:1(9Z)/18:1(11Z)) [cytoplasm] + 0.00245778 Triacylglycerol (16:0/18:1(9Z)/18:1(9Z)) [cytoplasm] + 0.00520187 Triacylglycerol (16:0/18:1(9Z)/18:3(5Z,9Z,12Z)) [cytoplasm] + 0.0012975 Triacylglycerol (16:0/18:1(9Z)/18:4(5Z,9Z,12Z,15Z)) [cytoplasm] + 0.0015328 Triacylglycerol (18:0/18:1(9Z)/16:0) [cytoplasm] + 0.000924984 Triacylglycerol (18:0/18:1(9Z)/18:0) [cytoplasm] + 0.00184997 Triacylglycerol (18:0/18:1(9Z)/18:1(11Z)) [cytoplasm] + 0.00184997 Triacylglycerol (18:0/18:1(9Z)/18:1(9Z)) [cytoplasm] + 0.00459406 Triacylglycerol (18:0/18:1(9Z)/18:3(5Z,9Z,12Z)) [cytoplasm] + 0.00125621 Triacylglycerol (18:0/18:1(9Z)/18:4(5Z,9Z,12Z,15Z)) [cytoplasm] + 0.00245778 Triacylglycerol (18:1(11Z)/18:1(11Z)/16:0) [cytoplasm] + 0.00184997 Triacylglycerol (18:1(11Z)/18:1(11Z)/18:0) [cytoplasm] + 0.00277495 Triacylglycerol (18:1(11Z)/18:1(11Z)/18:1(11Z)) [cytoplasm] + 0.00277495 Triacylglycerol (18:1(11Z)/18:1(11Z)/18:1(9Z)) [cytoplasm] + 0.00551905 Triacylglycerol (18:1(11Z)/18:1(11Z)/18:3(5Z,9Z,12Z)) [cytoplasm] + 0.0012591 Triacylglycerol (18:1(11Z)/18:1(11Z)/18:4(5Z,9Z,12Z,15Z)) [cytoplasm] + 0.00245778 Triacylglycerol (18:1(11Z)/18:1(9Z)/16:0) [cytoplasm] + 0.00184997 Triacylglycerol (18:1(11Z)/18:1(9Z)/18:0) [cytoplasm] + 0.00277495 Triacylglycerol (18:1(11Z)/18:1(9Z)/18:1(11Z)) [cytoplasm] + 0.00277495 Triacylglycerol (18:1(11Z)/18:1(9Z)/18:1(9Z)) [cytoplasm] + 0.00551905 Triacylglycerol (18:1(11Z)/18:1(9Z)/18:3(5Z,9Z,12Z)) [cytoplasm] + 0.0012591 Triacylglycerol (18:1(11Z)/18:1(9Z)/18:4(5Z,9Z,12Z,15Z)) [cytoplasm] + 0.00245778 Triacylglycerol (18:1(9Z)/18:1(11Z)/16:0) [cytoplasm] + 0.00184997 Triacylglycerol (18:1(9Z)/18:1(11Z)/18:0) [cytoplasm] + 0.00277495 Triacylglycerol (18:1(9Z)/18:1(11Z)/18:1(11Z)) [cytoplasm] + 0.00277495 Triacylglycerol (18:1(9Z)/18:1(11Z)/18:1(9Z)) [cytoplasm] + 0.00551905 Triacylglycerol (18:1(9Z)/18:1(11Z)/18:3(5Z,9Z,12Z)) [cytoplasm] + 0.0012591 Triacylglycerol (18:1(9Z)/18:1(11Z)/18:4(5Z,9Z,12Z,15Z)) [cytoplasm] + 0.00245778 Triacylglycerol (18:1(9Z)/18:1(9Z)/16:0) [cytoplasm] + 0.00184997 Triacylglycerol (18:1(9Z)/18:1(9Z)/18:0) [cytoplasm] + 0.00277495 Triacylglycerol (18:1(9Z)/18:1(9Z)/18:1(11Z)) [cytoplasm] + 0.00277495 Triacylglycerol (18:1(9Z)/18:1(9Z)/18:1(9Z)) [cytoplasm] + 0.00551905 Triacylglycerol (18:1(9Z)/18:1(9Z)/18:3(5Z,9Z,12Z)) [cytoplasm] + 0.0012591 Triacylglycerol (18:1(9Z)/18:1(9Z)/18:4(5Z,9Z,12Z,15Z)) [cytoplasm] + 0.0566787 L-Threonine [cytoplasm] + 0.002 L-Tryptophan [cytoplasm] + 0.00134 tetradecanoate (n-C14:0) [chloroplast] + 0.0327408 L-Tyrosine [cytoplasm] + 0.0586156 UTP [cytoplasm] + 0.0724739 L-Valine [cytoplasm] + 5.58219e-08 Violaxanthin [thylakoid] + 0.00134 omega hydroxy tetradecanoate (n-C14:0) [chloroplast] + 4.78474e-08 Zeaxanthin [thylakoid] + 0.0105224 Phosphatidylcholine (18:2(9Z,12Z)/18:3(5Z,9Z,12Z)) [cytoplasm] + 0.00667934 Phosphatidylcholine (18:1(9Z)/18:2(9Z,12Z)) [cytoplasm] + 0.00296133 Phosphatidylcholine (18:1(9Z)/18:1(9Z)) [cytoplasm] + 0.0033547 Phosphatidylcholine (18:0/18:1(9Z)) [cytoplasm] + 0.00707271 Phosphatidylcholine (18:0/18:2(9Z,12Z)) [cytoplasm] + 0.0071978 Phosphatidylcholine (18:0/18:3(5Z,9Z,12Z)) [cytoplasm] + 0.00296133 Phosphatidylcholine (18:1(11Z)/18:1(9Z)) [cytoplasm] + 0.00667934 Phosphatidylcholine (18:1(11Z)/18:2(9Z,12Z)) [cytoplasm] + 0.00680443 Phosphatidylcholine (18:1(11Z)/18:3(5Z,9Z,12Z)) [cytoplasm] + 1.0379e-06 Rhodopsin [chloroplast] => 38.78 ADP [cytoplasm] + 38.78 H+ [cytoplasm] + 38.78 Phosphate [cytoplasm]